Pathway: Inositol phosphate metabolism - Rickettsia canadensis McKiel
KEGG pathway rcm00562
Organism: Rickettsia canadensis McKiel (Prokaryotes > Bacteria > Alphaproteobacteria > Rickettsia)
Derived from the reference map by orthology, which does not show that the pathway is active here.
Class: Metabolism > Carbohydrate metabolism

## Reactions
1D-myo-Inositol 3-phosphate => myo-Inositol. 1D-myo-Inositol 3-phosphate + H2O <=> myo-Inositol + Orthophosphate (R01187, EC 3.1.3.25). Catalysed by myo-inositol-1(or 4)-monophosphatase: A1E_01380.
Inositol 1-phosphate => myo-Inositol. Inositol 1-phosphate + H2O <=> myo-Inositol + Orthophosphate (R01185, EC 3.1.3.25). Catalysed by myo-inositol-1(or 4)-monophosphatase: A1E_01380.
myo-Inositol 4-phosphate => myo-Inositol. myo-Inositol 4-phosphate + H2O <=> myo-Inositol + Orthophosphate (R01186, EC 3.1.3.25). Catalysed by myo-inositol-1(or 4)-monophosphatase: A1E_01380.
